Reactions with no subsystem in Escherichia coli (strain B / BL21-DE3) (part 3 of 6)
Subsystem of Path2Models BMID000000142235, a genome-scale metabolic model of Escherichia coli (strain B / BL21-DE3). It holds 872 reactions and 689 genes.

295. MNXR61443_i, EC 1.1.1.178
   H(+) + NADH(2-) + 2-methylacetoacetyl-CoA(4-) ⇌ 2-methyl-3-hydroxybutyryl-CoA + NAD(+)  (intracellular)

296. MNXR64201_i, EC 4.2.1.17
   H2O + 2-methylbut-2-enoyl-CoA ⇌ 2-methyl-3-hydroxybutyryl-CoA  (intracellular)
   Genes: MetaCyc_GIYE_3768_MONOMER

297. MNXR23951_i, EC 1.3.1.9
   H(+) + NADH(2-) + a trans-Δ2-decenoyl-[acp] ⇌ a decanoyl-[acp] + NAD(+)  (intracellular)
   Genes: MetaCyc_GIYE_1299_MONOMER

298. MNXR37883_i, EC 2.3.1.41
   CO(2) + a 3-oxo-dodecanoyl-[acp] + holo-[acyl-carrier protein] ⇌ a decanoyl-[acp] + a malonyl-[acp]  (intracellular)
   Genes: MetaCyc_GIYE_1120_MONOMER or MetaCyc_GIYE_1124_MONOMER or MetaCyc_GIYE_2246_MONOMER

299. MNXR24531_i, EC 2.3.1.41
   CoA + CO(2) + a 3-oxo-behenoyl-[acp] ⇌ icosanoyl-CoA(4-) + a malonyl-[acp]  (intracellular)
   Genes: MetaCyc_GIYE_1120_MONOMER or MetaCyc_GIYE_1124_MONOMER or MetaCyc_GIYE_2246_MONOMER

300. MNXR37882_i, EC 2.3.1.41
   CO(2) + a 3-oxo-decanoyl-[acp] + holo-[acyl-carrier protein] ⇌ an octanoyl-[acp] + a malonyl-[acp]  (intracellular)
   Genes: MetaCyc_GIYE_1120_MONOMER or MetaCyc_GIYE_1124_MONOMER or MetaCyc_GIYE_2246_MONOMER

301. MNXR63794_i, EC 2.3.1.41
   H(+) + an octanoyl-[acp] + malonyl-CoA ⇌ CoA + CO(2) + a 3-oxo-decanoyl-[acp]  (intracellular)
   Genes: MetaCyc_GIYE_1120_MONOMER or MetaCyc_GIYE_1124_MONOMER or MetaCyc_GIYE_2246_MONOMER

302. MNXR23871_i, EC 1.1.1.100
   H(+) + NADPH + a 3-oxo-decanoyl-[acp] ⇌ NADP(+) + an (R)-3-hydroxydecanoyl-[acp]  (intracellular)
   Genes: MetaCyc_GIYE_1122_MONOMER

303. FABAUNSATDEHYDR-RXN
   an (R)-3-hydroxydecanoyl-[acp] ⇌ a trans-Δ2-decenoyl-[acp] + H2O  (intracellular)
   Genes: MetaCyc_GIYE_989_MONOMER

304. MNXR20037_i, EC 5.3.3.14
   a cis-Δ3-decenoyl-[acp] ⇌ a trans-Δ2-decenoyl-[acp]  (intracellular)
   Genes: MetaCyc_GIYE_989_MONOMER

305. MNXR20342_i, EC 4.2.1.59
   H2O + a trans-Δ2-decenoyl-[acp] ⇌ an (R)-3-hydroxydecanoyl-[acp]  (intracellular)

306. MNXR32099_i, EC 1.3.1.54
   H(+) + NADPH + precorrin-6A ⇌ NADP(+) + precorrin-6B  (intracellular)

307. MNXR5632_i, EC 1.1.1.-, 1.1.1.42
   H(+) + oxalatosuccinate(3-) + NADPH ⇌ D-threo-isocitrate(3-) + NADP(+)  (intracellular)
   Genes: MetaCyc_GIYE_1167_MONOMER

308. MNXR444_i, EC 4.2.1.3
   H2O + cis-aconitate(3-) ⇌ D-threo-isocitrate(3-)  (intracellular)
   Genes: MetaCyc_GIYE_117_MONOMER or MetaCyc_GIYE_1287_MONOMER

309. MNXR3074_i, EC 4.1.3.1
   D-threo-isocitrate(3-) ⇌ succinate(2-) + glyoxylate  (intracellular)
   Genes: MetaCyc_GIYE_3935_MONOMER

310. MNXR62931_i, EC 1.4.3.19
   H(+) + 2-iminoacetate + H2O ⇌ NH4(+) + glyoxylate  (intracellular)

311. MNXR22522_i
   2 H2O + acetyl-CoA(4-) ⇌ 5 H(+) + CoA + glyoxylate  (intracellular)

312. Cystathionine L-homocysteine-lyase (deaminating) (MNXR14767_i), EC 4.4.1.8
   H2O + cystathionine ⇌ homocysteine zwitterion + NH4(+) + pyruvate  (intracellular)
   Genes: B21_01581 or B21_02831

313. MNXR24226_i
   H(+) + NH4(+) ⇌ NH4(+)  (intracellular)

314. MNXR23506_i
   NH4(+) ⇌ NH4(+) + H2O  (intracellular)

315. MNXR37222_i, EC 2.5.1.61
   4 H(+) + H2O + 4 porphobilinogen(1-) ⇌ 4 H(+) + 4 NH4(+) + hydroxymethylbilane  (intracellular)
   Genes: MetaCyc_GIYE_3711_MONOMER

316. MNXR32575_i, EC 4.2.1.75
   H2O + uroporphyrinogen III(8-) ⇌ hydroxymethylbilane  (intracellular)
   Genes: MetaCyc_GIYE_3710_MONOMER

317. RXN0-5219
   NH4(+) + H(+) ⇌ NH4(+)  (intracellular)

318. (Z)-2-methylureidoacrylate peracid amidohydrolase (MNXR19133_i), EC 3.5.1.10, 3.5.1.110
   H(+) + H2O + (Z)-2-methyl-ureidoperacrylic acid ⇌ CO(2) + NH4(+) + (Z)-2-hydroxy-3-aminoperacrylic acid  (intracellular)
   Genes: MetaCyc_GIYE_1242_MONOMER

319. (Z)-2-methylureidoacrylate-peracid amidohydrolase (MNXR19132_i), EC 3.5.1.-, 3.5.1.110
   H2O + (Z)-2-methyl-ureidoperacrylic acid ⇌ H(+) + (Z)-2-hydroxy-3-aminoperacrylic acid + carbamate  (intracellular)
   Genes: MetaCyc_GIYE_1242_MONOMER

320. MNXR22886_i, EC 4.1.1.72
   H(+) + 3-methyl-2-oxobutanoate ⇌ CO(2) + isobutyraldehyde  (intracellular)

321. MNXR24112_i, EC 1.2.4.1
   H(+) + pyruvate + a [pyruvate dehydrogenase E2 protein] N6-lipoyl-L-lysine ⇌ CO(2) + a [pyruvate dehydrogenase E2 protein] N6-S-acetyldihydrolipoyl-L-lysine  (intracellular)
   Genes: MetaCyc_GIYE_906_MONOMER or MetaCyc_GIYE_113_MONOMER

322. MNXR62612_i
   Thiamine diphosphate + a [pyruvate dehydrogenase E2 protein] N6-S-acetyldihydrolipoyl-L-lysine ⇌ a [pyruvate dehydrogenase E2 protein] N6-lipoyl-L-lysine + 2-Hydroxyethyl-ThPP  (intracellular)
   Genes: MetaCyc_GIYE_906_MONOMER or MetaCyc_GIYE_113_MONOMER

323. MNXR24110_i, EC 1.8.1.4
   H(+) + NADH(2-) + a [pyruvate dehydrogenase E2 protein] N6-lipoyl-L-lysine ⇌ a [pyruvate dehydrogenase E2 protein] N6-dihydrolipoyl-L-lysine + NAD(+)  (intracellular)
   Genes: MetaCyc_GIYE_906_MONOMER or MetaCyc_GIYE_115_MONOMER

324. MNXR24111_i, EC 2.3.1.12
   CoA + a [pyruvate dehydrogenase E2 protein] N6-S-acetyldihydrolipoyl-L-lysine ⇌ a [pyruvate dehydrogenase E2 protein] N6-dihydrolipoyl-L-lysine + acetyl-CoA(4-)  (intracellular)
   Genes: MetaCyc_GIYE_906_MONOMER or MetaCyc_GIYE_114_MONOMER

325. MNXR55828_i, EC 2.3.1.12
   (R)-dihydrolipoamide + acetyl-CoA(4-) ⇌ CoA + S-acetyldihydrolipoamide  (intracellular)
   Genes: MetaCyc_GIYE_114_MONOMER

326. MNXR61851_i, EC 2.3.1.9
   CoA + acetoacetyl-CoA ⇌ 2 acetyl-CoA(4-)  (intracellular)
   Genes: MetaCyc_GIYE_2264_MONOMER or MetaCyc_GIYE_2711_MONOMER or MetaCyc_GIYE_2149_MONOMER

327. MNXR4886_i, EC 2.3.1.57
   H(+) + CoA + N(1)-acetylspermidine ⇌ spermidine(3+) + acetyl-CoA(4-)  (intracellular)
   Genes: MetaCyc_GIYE_1568_MONOMER

328. MNXR22325_i, EC 2.3.1.16
   CoA + 3,22-dioxochol-4-en-24-oyl-CoA ⇌ acetyl-CoA(4-) + 3-oxo-23,24-bisnorchol-4-en-22-oyl-CoA  (intracellular)
   Genes: MetaCyc_GIYE_3767_MONOMER

329. MNXR19372_i, EC 2.3.1.128
   CoA + a ribosomal protein-N-acetyl-L-alanine ⇌ acetyl-CoA(4-) + a ribosomal protein-L-alanine  (intracellular)
   Genes: MetaCyc_GIYE_1095_MONOMER or MetaCyc_GIYE_4306_MONOMER

330. MNXR62627_i, EC 2.3.1.16
   CoA + 3-oxohexanoyl-CoA ⇌ acetyl-CoA(4-) + butanoyl-CoA  (intracellular)
   Genes: MetaCyc_GIYE_3767_MONOMER

331. MNXR1597_i, EC 2.3.1.57, 2.6.1.29
   H(+) + CoA + N(1)-acetylsperminium(3+) ⇌ acetyl-CoA(4-) + spermine(4+)  (intracellular)
   Genes: MetaCyc_GIYE_1568_MONOMER

332. MNXR21332_i, EC 2.3.1.16
   CoA + 4-hydroxybenzoyl-acetyl-CoA ⇌ acetyl-CoA(4-) + 4-hydroxybenzoyl-CoA(4-)  (intracellular)
   Genes: MetaCyc_GIYE_3767_MONOMER

333. Acetyl-CoA:N-hydroxyarylamine O-acetyltransferase (MNXR60760_i), EC 2.3.1.118
   CoA + N-acetoxyarylamine ⇌ an N-hydroxy-arylamine + acetyl-CoA(4-)  (intracellular)
   Genes: MetaCyc_GIYE_1454_MONOMER

334. MNXR37180_i, EC 2.3.1.79
   CoA + 1-O-acetylmaltose ⇌ acetyl-CoA(4-) + beta-maltose  (intracellular)
   Genes: MetaCyc_GIYE_418_MONOMER

335. MNXR39720_i, EC 3.2.1.20
   H2O + alpha-maltotriose ⇌ beta-maltose + alpha-D-glucose  (intracellular)
   Genes: MetaCyc_GIYE_359_MONOMER

336. MNXR39730_i, EC 2.4.1.25
   beta-D-glucose + alpha-maltotetraose ⇌ alpha-maltotriose + beta-maltose  (intracellular)
   Genes: MetaCyc_GIYE_3288_MONOMER

337. MNXR61672_i, EC 3.2.1.1
   starch + H2O ⇌ glucose + beta-maltose  (intracellular)
   Genes: MetaCyc_GIYE_3444_MONOMER

338. MNXR62566_i, EC 2.4.1.25
   linear maltodextrin + alpha-D-glucose ⇌ linear maltodextrin + beta-maltose  (intracellular)
   Genes: MetaCyc_GIYE_3288_MONOMER

339. 1,4-alpha-D-Glucan:orthophosphate alpha-D-glucosyltransferase (MNXR59286_i), EC 2.4.1.1
   linear maltodextrin + phosphate ⇌ linear maltodextrin + alpha-D-glucose 1-phosphate(2-)  (intracellular)
   Genes: MetaCyc_GIYE_3289_MONOMER or MetaCyc_GIYE_3300_MONOMER

340. MNXR37560_i, EC 2.4.1.1
   a linear malto-oligosaccharide + phosphate ⇌ a linear malto-oligosaccharide + alpha-D-glucose 1-phosphate(2-)  (intracellular)
   Genes: MetaCyc_GIYE_3289_MONOMER or MetaCyc_GIYE_3300_MONOMER

341. MNXR63885_i, EC 2.4.1.1
   phosphate + alpha-D-glucose ⇌ alpha-D-glucose 1-phosphate(2-) + alpha-D-glucose  (intracellular)
   Genes: MetaCyc_GIYE_3289_MONOMER or MetaCyc_GIYE_3300_MONOMER

342. MNXR61972_i, EC 2.4.1.21
   ADP + alpha-D-glucose ⇌ ADP-D-glucose + alpha-D-glucose  (intracellular)
   Genes: MetaCyc_GIYE_3301_MONOMER

343. MNXR14493_i, EC 3.2.1.107, 3.2.1.20, 3.2.1.22, 3.2.1.48, 3.2.1.84
   H2O + alpha-maltose ⇌ 2 alpha-D-glucose  (intracellular)
   Genes: MetaCyc_GIYE_359_MONOMER

344. MNXR62020_i, EC 3.2.1.20
   H2O + alpha-D-glucose ⇌ alpha-D-glucose + alpha-D-glucose  (intracellular)
   Genes: MetaCyc_GIYE_3535_MONOMER or MetaCyc_GIYE_3799_MONOMER or MetaCyc_GIYE_359_MONOMER

345. MNXR63373_i, EC 2.4.1.18
   alpha-D-glucose ⇌ starch  (intracellular)
   Genes: MetaCyc_GIYE_3304_MONOMER

346. MNXR22478_i, EC 3.2.1.1
   starch + H2O ⇌ a large-branched glucan  (intracellular)
   Genes: MetaCyc_GIYE_3444_MONOMER

347. MNXR61734_i, EC 3.2.1.1, 3.2.1.98
   H2O + alpha-D-glucose ⇌ alpha-maltohexaose + alpha-D-glucose  (intracellular)
   Genes: MetaCyc_GIYE_3444_MONOMER

348. MNXR61869_i, EC 3.2.1.1
   H2O + alpha-D-glucose ⇌ alpha-maltopentaose + alpha-D-glucose  (intracellular)
   Genes: MetaCyc_GIYE_3444_MONOMER

349. MNXR61970_i, EC 2.4.1.18
   alpha-D-glucose ⇌ glycogen  (intracellular)
   Genes: MetaCyc_GIYE_3304_MONOMER

350. MNXR37145_i, EC 2.4.1.1
   alpha-maltotetraose + alpha-D-glucose 1-phosphate(2-) ⇌ glycogen + phosphate  (intracellular)
   Genes: MetaCyc_GIYE_3289_MONOMER or MetaCyc_GIYE_3300_MONOMER

351. MNXR22897_i, EC 2.4.1.18
   glycogen ⇌ a glucosylated glycogenin  (intracellular)
   Genes: MetaCyc_GIYE_3304_MONOMER

352. MNXR61973_i, EC 2.4.1.1
   limit dextrin + alpha-D-glucose 1-phosphate(2-) ⇌ glycogen + phosphate  (intracellular)
   Genes: MetaCyc_GIYE_3289_MONOMER or MetaCyc_GIYE_3300_MONOMER

353. MNXR22483_i, EC 2.4.1.25
   a long-linear glucan + alpha-D-glucose ⇌ a short glucan  (intracellular)
   Genes: MetaCyc_GIYE_3288_MONOMER

354. MNXR22480_i, EC 3.2.1.1
   H2O + a long-linear glucan ⇌ a short glucan  (intracellular)
   Genes: MetaCyc_GIYE_3444_MONOMER

355. MNXR37313_i
   beta-D-glucose 1-phosphate(2-) ⇌ alpha-D-glucose 1-phosphate(2-)  (intracellular)

356. D-Glucose-1-phosphate phosphohydrolase (MNXR33042_i), EC 3.1.3.10
   H2O + alpha-D-glucose 1-phosphate(2-) ⇌ D-glucopyranose + phosphate  (intracellular)
   Genes: MetaCyc_GIYE_1037_MONOMER

357. MNXR61962_i, EC 5.3.1.5
   D-glucopyranose ⇌ keto-D-fructose  (intracellular)
   Genes: MetaCyc_GIYE_3438_MONOMER

358. MNXR37417_i, EC 2.7.1.4
   H(+) + ADP + beta-D-fructofuranose 6-phosphate(2-) ⇌ keto-D-fructose + ATP  (intracellular)
   Genes: MetaCyc_GIYE_351_MONOMER

359. MNXR61950_i, EC 2.7.1.69
   H2O + a [protein]-L-histidine + D-fructofuranose 1-phosphate(2-) ⇌ keto-D-fructose + 3'-phospho-L-histidine  (intracellular)
   Genes: MetaCyc_GIYE_636_MONOMER or MetaCyc_GIYE_1130_MONOMER or MetaCyc_GIYE_1605_MONOMER or MetaCyc_GIYE_1721_MONOMER or MetaCyc_GIYE_1722_MONOMER or MetaCyc_GIYE_1723_MONOMER or MetaCyc_GIYE_1803_MONOMER or MetaCyc_GIYE_2018_MONOMER or MetaCyc_GIYE_2019_MONOMER or MetaCyc_GIYE_2095_MONOMER or MetaCyc_GIYE_2320_MONOMER or MetaCyc_GIYE_2322_MONOMER or MetaCyc_GIYE_2569_MONOMER or MetaCyc_GIYE_2570_MONOMER or MetaCyc_GIYE_2581_MONOMER or MetaCyc_GIYE_2784_MONOMER or MetaCyc_GIYE_3009_MONOMER or MetaCyc_GIYE_3016_MONOMER or MetaCyc_GIYE_3017_MONOMER or MetaCyc_GIYE_3018_MONOMER or MetaCyc_GIYE_3082_MONOMER or MetaCyc_GIYE_3627_MONOMER or MetaCyc_GIYE_3820_MONOMER or MetaCyc_GIYE_3821_MONOMER or MetaCyc_GIYE_3871_MONOMER or MetaCyc_GIYE_3874_MONOMER or MetaCyc_GIYE_4113_MONOMER

360. MNXR62005_i, EC 2.7.1.69
   3'-phospho-L-histidine + alpha-lactose ⇌ lactose 6-phosphate + a [protein]-L-histidine  (intracellular)
   Genes: MetaCyc_GIYE_636_MONOMER or MetaCyc_GIYE_1130_MONOMER or MetaCyc_GIYE_1605_MONOMER or MetaCyc_GIYE_1721_MONOMER or MetaCyc_GIYE_1722_MONOMER or MetaCyc_GIYE_1723_MONOMER or MetaCyc_GIYE_1803_MONOMER or MetaCyc_GIYE_2018_MONOMER or MetaCyc_GIYE_2019_MONOMER or MetaCyc_GIYE_2095_MONOMER or MetaCyc_GIYE_2320_MONOMER or MetaCyc_GIYE_2322_MONOMER or MetaCyc_GIYE_2569_MONOMER or MetaCyc_GIYE_2570_MONOMER or MetaCyc_GIYE_2581_MONOMER or MetaCyc_GIYE_2784_MONOMER or MetaCyc_GIYE_3009_MONOMER or MetaCyc_GIYE_3016_MONOMER or MetaCyc_GIYE_3017_MONOMER or MetaCyc_GIYE_3018_MONOMER or MetaCyc_GIYE_3082_MONOMER or MetaCyc_GIYE_3627_MONOMER or MetaCyc_GIYE_3820_MONOMER or MetaCyc_GIYE_3821_MONOMER or MetaCyc_GIYE_3871_MONOMER or MetaCyc_GIYE_3874_MONOMER or MetaCyc_GIYE_4113_MONOMER

361. MNXR61610_i, EC 2.7.1.69
   sucrose + 3'-phospho-L-histidine ⇌ a [protein]-L-histidine + sugar phosphate  (intracellular)
   Genes: MetaCyc_GIYE_636_MONOMER or MetaCyc_GIYE_1130_MONOMER or MetaCyc_GIYE_1605_MONOMER or MetaCyc_GIYE_1721_MONOMER or MetaCyc_GIYE_1722_MONOMER or MetaCyc_GIYE_1723_MONOMER or MetaCyc_GIYE_1803_MONOMER or MetaCyc_GIYE_2018_MONOMER or MetaCyc_GIYE_2019_MONOMER or MetaCyc_GIYE_2095_MONOMER or MetaCyc_GIYE_2320_MONOMER or MetaCyc_GIYE_2322_MONOMER or MetaCyc_GIYE_2569_MONOMER or MetaCyc_GIYE_2570_MONOMER or MetaCyc_GIYE_2581_MONOMER or MetaCyc_GIYE_2784_MONOMER or MetaCyc_GIYE_3009_MONOMER or MetaCyc_GIYE_3016_MONOMER or MetaCyc_GIYE_3017_MONOMER or MetaCyc_GIYE_3018_MONOMER or MetaCyc_GIYE_3082_MONOMER or MetaCyc_GIYE_3627_MONOMER or MetaCyc_GIYE_3820_MONOMER or MetaCyc_GIYE_3821_MONOMER or MetaCyc_GIYE_3871_MONOMER or MetaCyc_GIYE_3874_MONOMER or MetaCyc_GIYE_4113_MONOMER

362. MNXR61613_i, EC 2.7.3.9
   pyruvate + 3'-phospho-L-histidine ⇌ a [protein]-L-histidine + phosphoenolpyruvate  (intracellular)
   Genes: MetaCyc_GIYE_2321_MONOMER or MetaCyc_GIYE_2694_MONOMER

363. Phosphoenolpyruvate:glycerone phosphotransferase (MNXR1539_i), EC 2.7.1.121
   pyruvate + glycerone phosphate ⇌ glycerone + phosphoenolpyruvate  (intracellular)
   Genes: MetaCyc_GIYE_1208_MONOMER

364. MNXR37937_i, EC 4.1.2.-
   glycerone + D-glyceraldehyde 3-phosphate ⇌ beta-D-fructofuranose 6-phosphate(2-)  (intracellular)
   Genes: MetaCyc_GIYE_828_MONOMER or MetaCyc_GIYE_3868_MONOMER

365. MNXR37936_i, EC 5.1.3.-
   beta-D-fructofuranose 6-phosphate(2-) ⇌ D-allulose-6-phosphate  (intracellular)
   Genes: MetaCyc_GIYE_4005_MONOMER

366. MNXR24157_i, EC 5.3.1.-
   D-allose-6-phosphate ⇌ D-allulose-6-phosphate  (intracellular)
   Genes: MetaCyc_GIYE_4010_MONOMER

367. MNXR62592_i, EC 2.4.1.25
   alpha-maltotriose + glucan ⇌ D-glucopyranose + glucan  (intracellular)
   Genes: MetaCyc_GIYE_3288_MONOMER

368. MNXR39737_i, EC 2.4.1.1
   alpha-maltotriose + alpha-D-glucose 1-phosphate(2-) ⇌ alpha-maltotetraose + phosphate  (intracellular)
   Genes: MetaCyc_GIYE_3289_MONOMER or MetaCyc_GIYE_3300_MONOMER

369. MNXR63884_i, EC 3.2.1.33
   H2O + limit dextrin ⇌ alpha-maltotetraose + a debranched limit dextrin  (intracellular)
   Genes: MetaCyc_GIYE_3303_MONOMER

370. MNXR37839_i, EC 2.4.1.1
   alpha-D-glucose 1-phosphate(2-) ⇌ a debranched limit dextrin + phosphate  (intracellular)
   Genes: MetaCyc_GIYE_3289_MONOMER or MetaCyc_GIYE_3300_MONOMER

371. MNXR19762_i, EC 3.2.1.33
   beta-D-glucose + a debranched limit dextrin ⇌ a limit dextrin with short branches + H2O  (intracellular)

372. MNXR63669_i, EC 2.4.1.25
   limit dextrin ⇌ a limit dextrin with short branches  (intracellular)
   Genes: MetaCyc_GIYE_3288_MONOMER

373. MNXR37629_i, EC 2.4.1.1
   a long-linear glucan + phosphate ⇌ a long-linear glucan + alpha-D-glucose 1-phosphate(2-)  (intracellular)
   Genes: MetaCyc_GIYE_3289_MONOMER or MetaCyc_GIYE_3300_MONOMER

374. TDPFUCACTRANS-RXN.c (MNXR38079_i), EC 2.3.1.-, 2.3.1.210
   H(+) + CoA + dTDP-4-acetamido-4,6-dideoxy-D-galactose ⇌ dTDP-4-amino-4,6-dideoxy-D-galactose + acetyl-CoA(4-)  (intracellular)
   Genes: MetaCyc_GIYE_3695_MONOMER

375. dTDP-4-amino-4,6-dideoxy-D-galactose:2-oxoglutarate aminotransferase (MNXR33700_i), EC 2.6.1.-, 2.6.1.59
   dTDP-4-amino-4,6-dideoxy-D-galactose + 2-oxoglutarate ⇌ dTDP-4-dehydro-6-deoxy-alpha-D-glucose + L-glutamate  (intracellular)
   Genes: MetaCyc_GIYE_3696_MONOMER

376. MNXR37935_i, EC 6.3.2.17
   a 5,10-methylene-tetrahydrofolate + ATP + L-glutamate ⇌ a 5,10-methylene-tetrahydrofolate + ADP + phosphate  (intracellular)
   Genes: MetaCyc_GIYE_2238_MONOMER

377. MNXR37110_i, EC 6.3.2.17
   ATP + an N10-formyl-tetrahydrofolate + L-glutamate ⇌ ADP + an N10-formyl-tetrahydrofolate + phosphate  (intracellular)
   Genes: MetaCyc_GIYE_2238_MONOMER

378. MNXR37108_i, EC 6.3.2.17
   a tetrahydrofolate-glutamate + ATP + L-glutamate ⇌ a tetrahydrofolate-glutamate + ADP + phosphate  (intracellular)
   Genes: MetaCyc_GIYE_2238_MONOMER

379. MNXR63924_i, EC 2.4.1.-
   2 H(+) + diphosphate(3-) + AMP + glutamyl-queuosine at position 34 of a tRNAAsp ⇌ ATP + L-glutamate + queuosine at position 34 of a tRNAAsp  (intracellular)
   Genes: MetaCyc_GIYE_143_MONOMER

380. MNXR62712_i, EC 2.6.1.-
   H(+) + 2-oxoglutarate + an aminated amine donor ⇌ L-glutamate + a deaminated amine donor  (intracellular)

381. MNXR63637_i, EC 2.6.1.-
   H(+) + an aminated amine donor + vanillin ⇌ vanillylamine + a deaminated amine donor  (intracellular)
   Genes: MetaCyc_GIYE_561_MONOMER

382. MNXR61606_i, EC 2.6.1.57
   2-oxoglutarate + aromatic amino acid ⇌ L-glutamate + an aromatic oxo-acid  (intracellular)
   Genes: MetaCyc_GIYE_3974_MONOMER

383. MNXR38010_i, EC 6.3.2.-
   ATP + alpha-N-peptidyl-L-glutamate + L-glutamate ⇌ a [protein] α-L-glu-α-L-glu + ADP + phosphate  (intracellular)
   Genes: MetaCyc_GIYE_887_MONOMER

384. MNXR22346_i, EC 3.1.2.-
   H2O + 3-[(3aS,4S,5R,7aS)-5-hydroxy-7a-methyl-1-oxo-octahydro-1H-inden-4-yl]-3-oxopropanoyl-CoA ⇌ H(+) + 3-[(3aS,4S,5R,7aS)-5-hydroxy-7a-methyl-1-oxo-octahydro-1H-indene-4-carboxylate + acetyl-CoA(4-)  (intracellular)

385. MNXR20296_i, EC 2.3.1.57
   H(+) + CoA + Aliphatic-N-Acetyl-Diamines ⇌ an aliphatic α,ω-diamine + acetyl-CoA(4-)  (intracellular)
   Genes: MetaCyc_GIYE_1568_MONOMER

386. Acyl-CoA:beta-D-galactoside 6-acetyltransferase (MNXR35737_i), EC 2.3.1.18
   CoA + 6-O-acetyl-beta-D-galactoside ⇌ acetyl-CoA(4-) + a beta-D-galactoside  (intracellular)
   Genes: MetaCyc_GIYE_304_MONOMER or MetaCyc_GIYE_3809_MONOMER

387. MNXR61701_i, EC 3.2.1.23
   H2O + a beta-D-galactoside ⇌ beta-D-galactose + a non galactosylated galactose acceptor  (intracellular)
   Genes: MetaCyc_GIYE_306_MONOMER or MetaCyc_GIYE_2956_MONOMER or MetaCyc_GIYE_2957_MONOMER

388. MNXR22118_i, EC 3.2.1.23
   2 H2O + XLLG xyloglucan oligosaccharide ⇌ 2 beta-D-galactose + XXXG xyloglucan oligosaccharide  (intracellular)
   Genes: MetaCyc_GIYE_306_MONOMER or MetaCyc_GIYE_2956_MONOMER or MetaCyc_GIYE_2957_MONOMER

389. MNXR22117_i, EC 3.2.1.23
   H2O + XLXG xyloglucan oligosaccharide ⇌ beta-D-galactose + XXXG xyloglucan oligosaccharide  (intracellular)
   Genes: MetaCyc_GIYE_306_MONOMER or MetaCyc_GIYE_2956_MONOMER or MetaCyc_GIYE_2957_MONOMER

390. MNXR22116_i, EC 3.2.1.23
   H2O + XXLG xyloglucan oligosaccharide ⇌ beta-D-galactose + XXXG xyloglucan oligosaccharide  (intracellular)
   Genes: MetaCyc_GIYE_306_MONOMER or MetaCyc_GIYE_2956_MONOMER or MetaCyc_GIYE_2957_MONOMER

391. MNXR8754_i, EC 5.1.3.3, 5.1.3.-
   beta-D-galactose ⇌ alpha-D-galactose  (intracellular)
   Genes: MetaCyc_GIYE_3800_MONOMER

392. MNXR20373_i, EC 2.7.1.6
   H(+) + alpha-D-galactose 1-phosphate(2-) + ADP ⇌ ATP + alpha-D-galactose  (intracellular)

393. MNXR20123_i, EC 3.2.1.22
   H2O + beta-melibiose ⇌ beta-D-glucose + alpha-D-galactose  (intracellular)
   Genes: MetaCyc_GIYE_4038_MONOMER

394. MNXR49061_i, EC 3.2.1.21
   beta-D-glucose + a non glucosylated glucose acceptor ⇌ beta-D-glucoside + H2O  (intracellular)
   Genes: MetaCyc_GIYE_1135_MONOMER or MetaCyc_GIYE_2059_MONOMER

395. MNXR24841_i, EC 3.2.1.93
   H2O + alpha,alpha-trehalose 6-phosphate(2-) ⇌ beta-D-glucose + beta-D-glucose 6-phosphate(2-)  (intracellular)
   Genes: MetaCyc_GIYE_4159_MONOMER

396. MNXR23025_i, EC 3.2.1.21
   H2O + cis-beta-D-glucosyl-2-hydroxycinnamate ⇌ beta-D-glucose + cis-2-coumarate  (intracellular)
   Genes: MetaCyc_GIYE_1135_MONOMER or MetaCyc_GIYE_2059_MONOMER

397. MNXR61839_i, EC 3.2.1.86
   H2O + 6-phosphonato-beta-D-glucosyl-(1->4)-D-glucose(2-) ⇌ beta-D-glucose + beta-D-glucose 6-phosphate(2-)  (intracellular)
   Genes: MetaCyc_GIYE_3586_MONOMER or MetaCyc_GIYE_1719_MONOMER or MetaCyc_GIYE_2582_MONOMER or MetaCyc_GIYE_2754_MONOMER or MetaCyc_GIYE_3626_MONOMER

398. cellobiose glucohydrolase (MNXR10073_i), EC 3.2.1.108, 3.2.1.21, 3.2.1.74
   2 beta-D-glucose ⇌ beta-cellobiose + H2O  (intracellular)
   Genes: MetaCyc_GIYE_1135_MONOMER or MetaCyc_GIYE_2059_MONOMER

399. MNXR62547_i, EC 3.2.1.22
   A + alpha-D-galactose ⇌ H2O + alpha-D-galactoside  (intracellular)
   Genes: MetaCyc_GIYE_4038_MONOMER

400. MNXR21524_i, EC 3.2.1.22
   stachyose + H2O ⇌ alpha-D-galactose + raffinose  (intracellular)
   Genes: MetaCyc_GIYE_4038_MONOMER

401. MNXR61852_i, EC 6.4.1.2
   H(+) + ADP + phosphate + malonyl-CoA ⇌ acetyl-CoA(4-) + ATP + bicarbonate  (intracellular)
   Genes: MetaCyc_GIYE_3126_MONOMER or MetaCyc_GIYE_183_MONOMER or MetaCyc_GIYE_2239_MONOMER

402. R07641 (MNXR1067_i), EC 6.3.4.16, 6.3.5.5
   2 H(+) + carbamoyl phosphate(2-) + 2 ADP + phosphate ⇌ NH4(+) + 2 ATP + bicarbonate  (intracellular)
   Genes: MetaCyc_GIYE_36_MONOMER or MetaCyc_GIYE_37_MONOMER

403. 2,3-diaminopropanoate ammonia-lyase (adding water; pyruvate-forming) (MNXR1428_i), EC 4.3.1.15
   H(+) + 3-amino-L-alanine + H2O ⇌ 2 NH4(+) + pyruvate  (intracellular)
   Genes: MetaCyc_GIYE_2724_MONOMER

404. MNXR24109_i, EC 3.5.4.-
   H2O + [tRNAArg2]-adenosine34 ⇌ NH4(+) + [tRNAArg2]-inosine34  (intracellular)
   Genes: MetaCyc_GIYE_2460_MONOMER

405. 3-mercaptopyruvate:cyanide sulfurtransferase (MNXR3449_i), EC 2.8.1.2
   H(+) + pyruvate + isothiocyanic acid ⇌ H(+) + 3-mercaptopyruvate + hydrogen cyanide  (intracellular)
   Genes: MetaCyc_GIYE_2418_MONOMER

406. MNXR49244_i, EC 1.1.5.-
   pyruvate + an electron-transfer-related quinol ⇌ an electron-transfer-related quinone + (R)-lactate  (intracellular)
   Genes: MetaCyc_GIYE_2060_MONOMER

407. MNXR49847_i, EC 1.6.5.10
   H(+) + an electron-transfer-related quinone + NADPH ⇌ NADP(+) + an electron-transfer-related quinol  (intracellular)
   Genes: MetaCyc_GIYE_2910_MONOMER

408. MNXR49865_i, EC 1.1.5.3
   glycerone phosphate + an electron-transfer-related quinol ⇌ an electron-transfer-related quinone + sn-glycerol 3-phosphate(2-)  (intracellular)
   Genes: MetaCyc_GIYE_2165_MONOMER or MetaCyc_GIYE_2166_MONOMER or MetaCyc_GIYE_2167_MONOMER or MetaCyc_GIYE_3297_MONOMER

409. MNXR63856_i
   sn-glycerol 1-phosphate(2-) + a diacylglycerol prolipoprotein ⇌ a prolipoprotein + sn-glycerol 3-phosphate(2-)  (intracellular)
   Genes: MetaCyc_GIYE_2693_MONOMER

410. MNXR61799_i, EC 3.4.23.36
   a prolipoprotein + H2O ⇌ a cleaved lipoprotein signal peptide + lipoprotein  (intracellular)
   Genes: MetaCyc_GIYE_31_MONOMER or MetaCyc_GIYE_2469_MONOMER

411. MNXR55516_i, EC 1.1.5.3, 1.1.99.5
   Ubiquinone-8 + sn-glycerol 3-phosphate(2-) ⇌ ubiquinol-8 + glycerone phosphate  (intracellular)
   Genes: MetaCyc_GIYE_2165_MONOMER or MetaCyc_GIYE_2166_MONOMER or MetaCyc_GIYE_2167_MONOMER or MetaCyc_GIYE_3297_MONOMER

412. MNXR21689_i
   fluoroacetaldehyde + glycerone phosphate ⇌ 5-fluoro-5-deoxy-d-ribulose-1-phosphate  (intracellular)

413. MNXR21688_i, EC 5.3.1.-
   5-fluoro-5-deoxy-D-ribose-1-phosphate ⇌ 5-fluoro-5-deoxy-d-ribulose-1-phosphate  (intracellular)

414. MNXR62064_i, EC 2.7.8.20
   an MDO-6-(glycerophospho)-D-glucose + 1,2-diacyl-sn-glycerol ⇌ an MDO-O-glucose + sn-glycerol 3-phosphate(2-)  (intracellular)
   Genes: MetaCyc_GIYE_4291_MONOMER

415. 2-dehydro-D-gluconate:NADP+ 2-oxidoreductase (MNXR1609_i), EC 1.1.1.274
   H(+) + NADPH + 2,5-didehydro-D-gluconate ⇌ NADP(+) + 2-dehydro-D-gluconate  (intracellular)
   Genes: MetaCyc_GIYE_206_MONOMER or MetaCyc_GIYE_2895_MONOMER

416. MNXR3069_i, EC 1.1.1.42
   D-threo-isocitrate(3-) + NADP(+) ⇌ CO(2) + 2-oxoglutarate + NADPH  (intracellular)
   Genes: MetaCyc_GIYE_1167_MONOMER

417. MNXR61480_i, EC 1.2.7.3
   CO(2) + 2 reduced ferredoxin + succinyl-CoA ⇌ CoA + 2 oxidized ferredoxin + 2-oxoglutarate  (intracellular)

418. 2-Oxoglutarate carboxy-lyase (MNXR4004_i), EC 4.1.1.71
   H(+) + 2-oxoglutarate ⇌ CO(2) + 4-oxobutanoate  (intracellular)
   Genes: MetaCyc_GIYE_2189_MONOMER

419. MNXR63793_i, EC 2.3.1.41
   H(+) + a hexanoyl-[acp] + malonyl-CoA ⇌ CoA + CO(2) + a 3-oxo-octanoyl-[acp]  (intracellular)
   Genes: MetaCyc_GIYE_1120_MONOMER or MetaCyc_GIYE_1124_MONOMER or MetaCyc_GIYE_2246_MONOMER

420. MNXR23868_i, EC 1.1.1.100
   H(+) + NADPH + a 3-oxo-octanoyl-[acp] ⇌ a (R)-3-hydroxyoctanoyl-[acp] + NADP(+)  (intracellular)
   Genes: MetaCyc_GIYE_1122_MONOMER

421. MNXR20007_i, EC 4.2.1.59
   H2O + a trans oct-2-enoyl-[acp] ⇌ a (R)-3-hydroxyoctanoyl-[acp]  (intracellular)

422. MNXR20967_i, EC 1.3.1.10
   H(+) + a trans-Δ3-cis-Δ7-tetradecenoyl-[acp] + NADPH ⇌ a cis-Δ7-tetradecenoyl-[acp] + NADP(+)  (intracellular)
   Genes: MetaCyc_GIYE_1299_MONOMER

423. MNXR37316_i, EC 2.3.1.41
   a 3-oxo-cis-Δ9-hexadecenoyl-[acp] + CO(2) + holo-[acyl-carrier protein] ⇌ a cis-Δ7-tetradecenoyl-[acp] + a malonyl-[acp]  (intracellular)
   Genes: MetaCyc_GIYE_1120_MONOMER or MetaCyc_GIYE_1124_MONOMER or MetaCyc_GIYE_2246_MONOMER

424. MNXR64047_i, EC 2.3.1.41
   a cis-delta13-C32:1-[acp] + a malonyl-[acp] ⇌ a cis-delta15-3-oxo-C34:1-[acp] + CO(2) + holo-[acyl-carrier protein]  (intracellular)
   Genes: MetaCyc_GIYE_1120_MONOMER or MetaCyc_GIYE_1124_MONOMER or MetaCyc_GIYE_2246_MONOMER

425. MNXR64051_i, EC 1.1.1.100
   H(+) + a cis-delta15-3-oxo-C34:1-[acp] + NADPH ⇌ a cis-delta15-3-hydroxyC34:1-[acp] + NADP(+)  (intracellular)
   Genes: MetaCyc_GIYE_1122_MONOMER

426. reduced-riboflavin:NADP+ oxidoreductase (MNXR2261_i), EC 1.5.1.30, 1.5.1.41
   2 H(+) + riboflavin + NADPH ⇌ H(+) + reduced riboflavin + NADP(+)  (intracellular)
   Genes: MetaCyc_GIYE_972_MONOMER or MetaCyc_GIYE_3766_MONOMER

427. MNXR64035_i, EC 1.1.1.100
   H(+) + a cis-delta9-3-oxo-C28:1-[acp] + NADPH ⇌ a cis-delta9-3-hydroxyC28:1-[acp] + NADP(+)  (intracellular)
   Genes: MetaCyc_GIYE_1122_MONOMER

428. MNXR64056_i, EC 1.1.1.100
   H(+) + a cis,cis-delta7,25-3-oxo-C44:2-[acp] + NADPH ⇌ a cis,cis-delta7,25-3-hydroxyC44:2-[acp] + NADP(+)  (intracellular)
   Genes: MetaCyc_GIYE_1122_MONOMER

429. MNXR64075_i, EC 1.1.1.100
   H(+) + a cis,cis-delta11,23-3-oxo-C42:2-[acp] + NADPH ⇌ a cis,cis-delta11,23-3-hydroxyC42:2-[acp] + NADP(+)  (intracellular)
   Genes: MetaCyc_GIYE_1122_MONOMER

430. MNXR11371_i, EC 1.1.1.274
   H(+) + ethyl-2-methylacetoacetate + NADPH ⇌ ethyl-(2R)-methyl-(3S)-hydroxybutanoate + NADP(+)  (intracellular)
   Genes: MetaCyc_GIYE_206_MONOMER or MetaCyc_GIYE_2895_MONOMER

431. MNXR20965_i, EC 1.1.1.100
   H(+) + a 3-oxo-cis-Δ7-tetradecenoyl-[acp] + NADPH ⇌ a 3R-hydroxy cis Δ7-tetradecenoyl-[acp] + NADP(+)  (intracellular)
   Genes: MetaCyc_GIYE_1122_MONOMER

432. MNXR20966_i, EC 4.2.1.59
   a 3R-hydroxy cis Δ7-tetradecenoyl-[acp] ⇌ a trans-Δ3-cis-Δ7-tetradecenoyl-[acp] + H2O  (intracellular)
   Genes: MetaCyc_GIYE_178_MONOMER

433. MNXR64011_i, EC 1.1.1.100
   H(+) + a cis,cis-delta13,31-3-oxo-C50:2-[acp] + NADPH ⇌ a cis,cis-delta13,31-3-hydroxy C50:2-[acp] + NADP(+)  (intracellular)
   Genes: MetaCyc_GIYE_1122_MONOMER

434. MNXR64031_i, EC 1.1.1.100
   H(+) + a cis,cis-delta13,25-3-oxo-C44:2-[acp] + NADPH ⇌ a cis,cis-delta13,25-3-hydroxyC44:2-[acp] + NADP(+)  (intracellular)
   Genes: MetaCyc_GIYE_1122_MONOMER

435. MNXR64074_i, EC 1.1.1.100
   H(+) + a cis,cis-delta21,39-3-oxo-C58:2-[acp] + NADPH ⇌ a cis,cis-delta21,39-3-hydroxyC58:2-[acp] + NADP(+)  (intracellular)
   Genes: MetaCyc_GIYE_1122_MONOMER

436. MNXR21508_i, EC 1.3.1.10
   H(+) + an enoylglutaryl-[acp] methyl ester + NADPH ⇌ a glutaryl-[acp] methyl ester + NADP(+)  (intracellular)
   Genes: MetaCyc_GIYE_1299_MONOMER

437. MNXR37413_i, EC 2.3.1.41
   a 3-oxo-pimelyl-[acp] methyl ester + CO(2) + holo-[acyl-carrier protein] ⇌ a glutaryl-[acp] methyl ester + a malonyl-[acp]  (intracellular)
   Genes: MetaCyc_GIYE_1120_MONOMER or MetaCyc_GIYE_1124_MONOMER or MetaCyc_GIYE_2246_MONOMER

438. MNXR37881_i, EC 2.3.1.41
   CO(2) + a 3-oxo-octanoyl-[acp] + holo-[acyl-carrier protein] ⇌ a malonyl-[acp] + a hexanoyl-[acp]  (intracellular)
   Genes: MetaCyc_GIYE_1120_MONOMER or MetaCyc_GIYE_1124_MONOMER or MetaCyc_GIYE_2246_MONOMER